Histidine metabolism in Escherichia coli KTE171
Subsystem of AGORA2 Escherichia coli KTE171, a genome-scale metabolic model of Escherichia coli KTE171, version 2.01. It holds 16 reactions and 17 genes.

- ATP + 5-Phospho-alpha-D-ribose 1-diphosphate → Diphosphate + 1-(5-Phosphoribosyl)-ATP in the cytosol. ATP phosphoribosyltransferase (EC 2.4.2.17), encoded by 1182738.3.2745_1.peg. MetaNetX MNXR68424.
- H2O + 1-(5-Phosphoribosyl)-ATP → H+ + Diphosphate + 1-(5-Phosphoribosyl)-AMP in the cytosol. phosphoribosyl-ATP pyrophosphatase (EC 3.6.1.31), encoded by 1182738.3.2752_5_4.peg. MetaNetX MNXR4426.
- H2O + 1-(5-Phosphoribosyl)-AMP → 1-(5-Phosphoribosyl)-5-[(5-phosphoribosylamino)methylideneamino]imidazole-4-carboxamide in the cytosol. phosphoribosyl-AMP cyclohydrolase (EC 3.5.4.19), encoded by 1182738.3.2752_5_4.peg. MetaNetX MNXR4424.
- 1-(5-Phosphoribosyl)-5-[(5-phosphoribosylamino)methylideneamino]imidazole-4-carboxamide ⇌ 5-[(5-phospho-1-deoxyribulos-1-ylamino)methylideneamino]-1-(5-phosphoribosyl)imidazole-4-carboxamide in the cytosol. 1-(5-phosphoribosyl)-5-[(5-phosphoribosylamino)methylideneamino)imidazole-4-carboxamide isomerase (EC 5.3.1.16), encoded by 1182738.3.2750_6.peg. MetaNetX MNXR4439.
- L-glutamine + 5-[(5-phospho-1-deoxyribulos-1-ylamino)methylideneamino]-1-(5-phosphoribosyl)imidazole-4-carboxamide → 5-Amino-1-(5-Phospho-D-ribosyl)imidazole-4-carboxamide + D-erythro-1-(Imidazol-4-yl)glycerol 3-phosphate + L-glutamate + H+ in the cytosol. Imidazole-glycerol-3-phosphate synthase (EC 2.4.2.-), encoded by 1182738.3.2749_7.peg. MetaNetX MNXR31741.
- D-erythro-1-(Imidazol-4-yl)glycerol 3-phosphate → H2O + 3-(Imidazol-4-yl)-2-oxopropyl phosphate in the cytosol. imidazoleglycerol-phosphate dehydratase (EC 4.2.1.19), encoded by 1182738.3.2748_11_8.peg. MetaNetX MNXR3090.
- 2-Oxoglutarate + L-Histidinol phosphate ⇌ L-glutamate + 3-(Imidazol-4-yl)-2-oxopropyl phosphate in the cytosol. Histidinol-phosphate aminotransferase (EC 2.6.1.9), encoded by 1182738.3.2747_9.peg. MetaNetX MNXR31722.
- N-Formimidoyl-L-glutamate + H2O + H+ → Formamide + L-glutamate in the cytosol. formimidoylglutamase (EC 3.5.3.8), encoded by A31Q_RS21910. MetaNetX MNXR33152.
- H2O + L-Histidinol phosphate → L-Histidinol + phosphate in the cytosol. histidinol-phosphatase (EC 3.1.3.15), encoded by 1182738.3.2748_11_8.peg. MetaNetX MNXR2969.
- H2O + L-Histidinol + 2 NAD+ → 3 H+ + L-histidine + 2 NADH in the cytosol. histidinol dehydrogenase (EC 1.1.1.23), encoded by 1182738.3.2746_15.peg. MetaNetX MNXR2968.
- H+ + L-histidine → CO2 + Histamine in the cytosol. Histidine Decarboxylase (EC 4.1.1.22, 4.1.1.28), encoded by A31Q_RS00155 or WP_001005586.1. Rhea 20843; KEGG R01167; MetaNetX MNXR100581.
- L-Histidinol + NAD+ ⇌ H+ + L-Histidinal + NADH in the cytosol. L-histidinol:NAD+ oxidoreductase, encoded by (A31Q_RS09370 or WP_001575879.1) or (WP_001575879.1 or A31Q_RS09370). MetaNetX MNXR58251.
- H2O + L-Histidinal + NAD+ → 2 H+ + L-histidine + NADH in the cytosol. L-histidinal:NAD+ oxidoreductase, encoded by (A31Q_RS09370 or WP_001575879.1) or (WP_001575879.1 or A31Q_RS09370). MetaNetX MNXR59227.
- H2O + imidazole-4-acetaldehyde + NAD+ → 2 H+ + imidazol-4-ylacetate + NADH in the cytosol. Imidazole Acetaldeyde Dehydrogenase (EC 1.2.1.3), encoded by WP_000115954.1 or WP_000183980.1 or WP_000153502.1. Rhea 31062; KEGG R04065; MetaNetX MNXR95745.
- H2O + Indole-3-acetamide → indole-3-acetate + Ammonium in the cytosol. iad[c] amidohydrolase (EC 3.5.1.4), encoded by A31Q_RS19045. MetaNetX MNXR81679.
- H2O + N-Formyl-L-aspartate ⇌ L-aspartate + Formate in the cytosol. N-Formyl-L-aspartate amidohydrolase, encoded by A31Q_RS10760.